N-Glycan Degradation in Escherichia coli 042
Subsystem of Escherichia coli 042 (maitevs/proyecto_redes), a genome-scale metabolic model of Escherichia coli 042. It holds 8 reactions and 7 genes.
The model file names no subsystems; reactions are grouped by the subsystem or pathway that their identifiers have in BiGG, VMH, KEGG or MetaCyc, so a group may be only a fragment of its pathway.

reaction | equation | compartment | EC | gene rule | PMID
CMP-N-acetylneuraminate:alpha-N-acetylneuraminyl-2,3-beta-D-galactoside alpha-2,8-N-acetylneuraminyltransferase | CMP-N-acetyl-beta-neuraminate(2-) + Alpha-N-acetylneuraminosyl-(2->3)-beta-D-galactosyl-(1->4)-beta-D-glucosylceramide(1-) <-> CMP + GD3 + H+ | cytosol | - | EC042_RS02400 | -
CMP-N-acetylneuraminate:alpha-N-acetylneuraminyl-2,3-beta-D-galactoside alpha-2,8-N-acetylneuraminyltransferase | Alpha-N-acetylneuraminyl-2,3-beta-D-galactosyl-R + CMP-N-acetyl-beta-neuraminate(2-) <-> Alpha-N-acetylneuraminyl-2,8-alpha-N-acetylneuraminyl-2,3-beta-D- galactosyl-R + CMP + H+ | cytosol | - | EC042_RS02400 | -
Beta-L-galactose-1-phosphate phosphohydrolase | D-galactopyranose 1-phosphate + H2O <-> L-Galactose + phosphate | cytosol | - | WP_001309561.1 | -
UDP-alpha-D-galactose:D-galactosyl-(1->4)-beta-D-glucosyl-R 3-beta-galactosyltransferase | D-Galactosyl-1,4-beta-D-glucosyl-R + UDP-D-galactose(2-) <-> D-Galactosyl-1,3-beta-D-galactosyl-1,4-beta-D-glucosyl-R + H+ + UDP | cytosol | - | WP_000139685.1 or EC042_RS00955 | -
Dolichyl-beta-D-mannosyl-phosphate dolichylphosphohydrolase | Dolichyl phosphate-D-mannose, human liver homolog + 10 H2O <-> Dolichyl phosphate(2-) + 10 H+ + 10 D-Mannose | cytosol | - | WP_001306594.1 | -
D-Galactosyl-N-acetyl-D-galactosaminyl-(N-acetylneuraminyl)-D- galactosyl-D-glucosylceramide galactohydrolase | Ganglioside GM1 + H2O <-> N-Acetyl-D-galactosaminyl-1,4-beta-N-acetylneuraminyl-2,3-alpha-D- galactosyl-1,4-beta-D-glucosylceramide + D-Galactose | cytosol | - | EC042_RS02010 | -
Acylneuraminyl hydrolase | N-acetylneuraminate + GT1b <-> GQ1 + H2O | cytosol | - | WP_000871518.1 | -
Acylneuraminyl hydrolase | N-acetylneuraminate + D-galactosyl-N-acylsphingosine + H+ <-> N-Acetylneuraminyl-Galactosylceramide + H2O | cytosol | - | WP_000871518.1 | -